1311.625 (emmamglass/ProbioticsAndWomensHealth): Inositol phosphate metabolism
Organism: Streptococcus agalactiae
3 reactions and 3 genes.
The model file names no subsystems; reactions are grouped by the subsystem or pathway that their identifiers have in BiGG, VMH, KEGG or MetaCyc, so a group may be only a fragment of its pathway.
Identifiers like lhg:JMUB5056_0894 are KEGG genes, often of other species, which seem to stand in for this genome's matching genes.

- scyllo-Inositol + NADP <-> 2-Inosose + NADPH + H+ in the cytosol. scyllo-inositol:NADP+ oxidoreductase (EC 1.1.1.-, 1.1.1.371), encoded by lhg:JMUB5056_0894 or sag:SAG1542.
- Inositol 1-phosphate + H2O -> L-Inositol + Phosphate in the cytosol. 1D-myo-Inositol 1-phosphate phosphohydrolase (EC 3.1.3.25), encoded by sag:SAG0994.
- Inositol 4-phosphate + H2O -> Phosphate + L-Inositol in the cytosol. 1D-myo-Inositol 4-phosphate phosphohydrolase (EC 3.1.3.25), encoded by sag:SAG0994.